Cardiolipin Biosynthesis CL(18:0/18:1(9Z)/18:0/22:5(7Z,10Z,13Z,16Z,19Z)) (SMP0069611, PW070624)

Organism: Mus musculus
Category: Metabolite Pathway / Metabolic
Propagated by homology from SMP0028160

Summary:
Cardiolipin (CL) is an important component of the inner mitochondrial membrane where it constitutes about 20% of the total lipid composition. It is essential for the optimal function of numerous enzymes that are involved in mitochondrial energy metabolism (Wikipedia). Cardiolipin biosynthesis occurs mainly in the mitochondria, but there also exists an alternative synthesis route for CDP-diacylglycerol that takes place in the endoplasmic reticulum. This second route may supplement this pathway. All membrane-localized enzymes are coloured dark green in the image. First, dihydroxyacetone phosphate (or glycerone phosphate) from glycolysis is used by the cytosolic enzyme glycerol-3-phosphate dehydrogenase [NAD(+)] to synthesize sn-glycerol 3-phosphate. Second, the mitochondrial outer membrane enzyme glycerol-3-phosphate acyltransferase esterifies an acyl-group to the sn-1 position of sn-glycerol 3-phosphate to form 1-acyl-sn-glycerol 3-phosphate (lysophosphatidic acid or LPA). Third, the enzyme 1-acyl-sn-glycerol-3-phosphate acyltransferase converts LPA into phosphatidic acid (PA or 1,2-diacyl-sn-glycerol 3-phosphate) by esterifying an acyl-group to the sn-2 position of the glycerol backbone. PA is then transferred to the inner mitochondrial membrane to continue cardiolipin synthesis. Fourth, magnesium-dependent phosphatidate cytidylyltransferase catalyzes the conversion of PA into CDP-diacylglycerol. Fifth, CDP-diacylglycerol--glycerol-3-phosphate 3-phosphatidyltransferase synthesizes phosphatidylglycerophosphate (PGP). Sixth, phosphatidylglycerophosphatase and protein-tyrosine phosphatase dephosphorylates PGP to form phosphatidylglycerol (PG). Last, cardiolipin synthase catalyzes the synthesis of cardiolipin by transferring a phosphatidyl group from a second CDP-diacylglycerol to PG. It requires a divalent metal cation cofactor.

Proteins:
Glycerol-3-phosphate acyltransferase 1, mitochondrial (Gpam, Q61586); Phosphatidylglycerophosphatase and protein-tyrosine phosphatase 1 (Ptpmt1, Q66GT5); CDP-diacylglycerol--glycerol-3-phosphate 3-phosphatidyltransferase, mitochondrial (Pgs1, Q8BHF7); Phosphatidate cytidylyltransferase 2 (Cds2, Q99L43); 1-acyl-sn-glycerol-3-phosphate acyltransferase epsilon (Agpat5, Q9D1E8); Cardiolipin synthase (CMP-forming) (Crls1, Q80ZM8); Glycerol-3-phosphate dehydrogenase [NAD(+)], cytoplasmic (Gpd1, P13707)

Metabolites:
CDP-DG(18:0/18:1(9Z)); CDP-DG(18:0/22:5(7Z,10Z,13Z,16Z,19Z)); CL(18:0/18:1(9Z)/18:0/22:5(7Z,10Z,13Z,16Z,19Z)); Coenzyme A; Cytidine monophosphate; Cytidine triphosphate; Dihydroxyacetone phosphate; Glycerol 3-phosphate; Hydrogen Ion; LPA(18:0/0:0); NAD; NADH; Oleoyl-CoA; PA(18:0/18:1(9Z)); PG(18:0/18:1(9Z)); PGP(18:0/18:1(9Z)); Phosphate; Pyrophosphate; Stearoyl-CoA; Water

Reactions and transport:
1. NADH + Dihydroxyacetone phosphate + Hydrogen Ion => NAD + Glycerol 3-phosphate; catalyst: Glycerol-3-phosphate dehydrogenase [NAD(+)], cytoplasmic (Gpd1)
2. Stearoyl-CoA + Glycerol 3-phosphate => Coenzyme A + LPA(18:0/0:0); catalyst: Glycerol-3-phosphate acyltransferase 1, mitochondrial (Gpam)
3. LPA(18:0/0:0) + Oleoyl-CoA => Coenzyme A + PA(18:0/18:1(9Z)); catalyst: 1-acyl-sn-glycerol-3-phosphate acyltransferase epsilon (Agpat5)
4. Transport: PA(18:0/18:1(9Z)) [Mitochondrial Outer Membrane] => PA(18:0/18:1(9Z)) [Mitochondrial Inner Membrane]
5. Cytidine triphosphate + PA(18:0/18:1(9Z)) => CDP-DG(18:0/18:1(9Z)) + Pyrophosphate; catalyst: Phosphatidate cytidylyltransferase 2 (Cds2); EC 2.7.7.41
6. CDP-DG(18:0/18:1(9Z)) + Glycerol 3-phosphate => Cytidine monophosphate + PGP(18:0/18:1(9Z)); catalyst: CDP-diacylglycerol--glycerol-3-phosphate 3-phosphatidyltransferase, mitochondrial (Pgs1); EC 2.7.8.5
7. Water + PGP(18:0/18:1(9Z)) => PG(18:0/18:1(9Z)) + Phosphate; catalyst: Phosphatidylglycerophosphatase and protein-tyrosine phosphatase 1 (Ptpmt1)
8. PG(18:0/18:1(9Z)) + CDP-DG(18:0/22:5(7Z,10Z,13Z,16Z,19Z)) => Cytidine monophosphate + CL(18:0/18:1(9Z)/18:0/22:5(7Z,10Z,13Z,16Z,19Z)); catalyst: Cardiolipin synthase (CMP-forming) (Crls1)

Linked pathways:
Glycolysis via Dihydroxyacetone phosphate

References:
PMID 22409430